reduced_model_S4 (LewisLabUCSD/iCHO3K): FATTY ACID METABOLISM (part 1 of 7)
Organism: an organism or community that the file does not name
1271 reactions and 128 genes.

1. 3-hydroxyacyl-CoA dehydratase (n-C10:0) (3HAD100m)
   (s)-3-hydroxydecanoyl-coa ⇌ h2o + trans-dec-2-enoyl-coa  (mitochondrion)
   Genes: Ehhadh or Echs1

2. Trans-Dec-2-Enoyl Coenzyme A Reductase (r0735)
   NADP+ + decanoyl-coa (n-c10:0coa) ⇌ H+ + NADPH + trans-dec-2-enoyl-coa  (mitochondrion)
   Genes: Pecr or Mecr

3. 3-hydroxyacyl-CoA dehydratase (n-3,C10:2) (3HAD102n3m)
   h2o + 2-trans-7-cis-decadienoyl-coa ⇌ (S)-3-hydroxy-(7Z)-decanoyl-CoA  (mitochondrion)
   Genes: Hadha

4. 3-hydroxyacyl-CoA dehydrogenase (n-3,C10:2) (3HDH102n3m)
   NAD+ + (S)-3-hydroxy-(7Z)-decanoyl-CoA → H+ + NADH + (S)-3-oxo-(7Z)-decanoyl-CoA  (mitochondrion)
   Genes: Hadha

5. acetyl-CoA C-acyltransferase (n-3,C10:2) (ACACT102n3m)
   CoA + (S)-3-oxo-(7Z)-decanoyl-CoA → acetyl-coa + 5-octenoyl coenzyme a  (mitochondrion)
   Genes: Acaa2 or Hadhb

6. acetyl-CoA C-acyltransferase (n-7,C14:1) (ACACT141n7m)
   CoA + 3-oxomyrist-7-enoyl coenzyme a ⇌ acetyl-coa + (5z)-dodecenoyl-coa  (mitochondrion)
   Genes: Acaa2 or Hadhb

7. acetyl-CoA C-acyltransferase (n-9,C18:1) (ACACT161n9m)
   CoA + 3-ketopalmitoleoyl-CoA ⇌ acetyl-coa + cis-7-tetradecenoyl-CoA  (mitochondrion)
   Genes: Acaa2 or Hadhb

8. Acetyl Coenzyme A C-Acyltransferase (HMR_3455)
   acetyl-coa + 4z,7z,10z-hexadecatrienoyl coenzyme a ⇌ CoA + 3-oxo-(6Z,9Z,12Z,15Z)-ocatadecatetraenoyl-CoA  (mitochondrion)
   Genes: Acaa2

9. acetyl-CoA C-acyltransferase (n-6,C18:3) (ACACT183n6m)
   CoA + 3-oxo-(6Z,9Z,12Z,15Z)-ocatadecatetraenoyl-CoA → acetyl-coa + 4z,7z,10z-hexadecatrienoyl coenzyme a  (mitochondrion)
   Genes: Acaa2 or Hadhb or Acaa2

10. acyl-CoA dehydrogenase (n-6,C16:3) (ACOAD163n6m)
   FAD + 4z,7z,10z-hexadecatrienoyl coenzyme a → FADH2 + (2Z,4Z,7Z,10Z)-hexadecatetraenoyl-CoA  (mitochondrion)
   Genes: Acadl or Acadvl or Acad9

11. 2,4 Dienoyl-CoA reductase (n-6,C16:3) (DECR163n6m)
   H+ + NADPH + (2Z,4Z,7Z,10Z)-hexadecatetraenoyl-CoA ⇌ NADP+ + 3z,7z,10z-hexadecatrienoyl coenzyme a  (mitochondrion)
   Genes: Decr1

12. Dodecenoyl-CoA isomerase (n-6,C16:3) (DDCI163n6m)
   trans,cis,cis-2,7,10-hexadecatrienoyl-coa ⇌ 3z,7z,10z-hexadecatrienoyl coenzyme a  (mitochondrion)
   Genes: Eci2 or Eci1

13. 2, 4-Dienoyl Coenzyme A Reductase (NADPH) (HMR_3457)
   H+ + NADPH + (2E,4Z,7Z,10Z)-hexadecatetraenoyl-CoA ⇌ NADP+ + 3z,7z,10z-hexadecatrienoyl coenzyme a  (mitochondrion)
   Genes: Decr1 or Decr2

14. Fatty Acid Beta Oxidation (C16:4->C16:3), Mitochondrial (FAOXC164GC163m)
   H+ + NADPH + (2Z,4Z,7Z,10Z)-hexadecatetraenoyl-CoA → NADP+ + 3,7,10-hexadecatrienoyl coenzyme a  (mitochondrion)
   Genes: Decr1

15. Isomerization (C16:3), Mitochondrial (FAOXC163Gm)
   3,7,10-hexadecatrienoyl coenzyme a → 2,7,10-hexadecatrienoyl coenzyme a  (mitochondrion)
   Genes: Eci1

16. Fatty Acid Beta Oxidation (C16:3->C14:2), Mitochondrial (FAOXC163GC142m)
   h2o + CoA + NAD+ + 2,7,10-hexadecatrienoyl coenzyme a → acetyl-coa + H+ + NADH + cis,cis-myristo-5,8-dienoyl coenzyme a  (mitochondrion)
   Genes: Hadha and Hadhb

17. Acetyl Coenzyme A C-Acyltransferase (RE3006M)
   CoA + 3-oxo-cis-8-tetradecenoyl coenzyme a ⇌ acetyl-coa + cis-6-dodecenoyl coenzyme a  (mitochondrion)
   Genes: Acaa2 or Hadhb or Scp2

18. Acyl Coenzyme A Oxidase (RE3624M)
   o2 + cis-6-dodecenoyl coenzyme a → hydrogen peroxide + (2-trans,6-cis)-dodeca-2,6-dienoyl-CoA  (mitochondrion)
   Genes: Acox1

19. Dodecenoyl-CoA isomerase (n-6,C14:2) (DDCI142n6m)
   (2-trans,6-cis)-dodeca-2,6-dienoyl-CoA ⇌ cis,cis-3,6-dodecadienoyl coenzyme a  (mitochondrion)
   Genes: Eci2 or Eci1

20. Isomerization (C12:2), Mitochondrial (FAOXC122m)
   cis,cis-3,6-dodecadienoyl coenzyme a → 2,6-dodecadienoyl coenzyme a  (mitochondrion)
   Genes: Eci1

21. Fatty Acid Beta Oxidation (C12:2->C10:1), Mitochondrial (FAOXC122C101m)
   h2o + CoA + NAD+ + 2,6-dodecadienoyl coenzyme a → acetyl-coa + H+ + NADH + 4-cis-decenoyl-coa (c10:1 fatty acyl-coa, derived from c18:2)  (mitochondrion)
   Genes: (Echs1 or Hadh) and Hadha and (Acaa2 or Hadhb)

22. Acetyl Coenzyme A C-Acyltransferase (RE3189M)
   CoA + 3-oxo-4(r),8-dimethyl-nonanoyl-coa ⇌ acetyl-coa + 2(r),6-dimethyl-heptanoyl coenzyme a  (mitochondrion)
   Genes: Acaa2 or Hadhb or Scp2

23. Alpha-Methylacyl Coenzyme A Racemase (RE3195M)
   2(s),6-dimethyl-heptanoyl coenzyme a ⇌ 2(r),6-dimethyl-heptanoyl coenzyme a  (mitochondrion)
   Genes: LOC100758278

24. Acetyl Coenzyme A C-Acyltransferase (RE3191M)
   CoA + 3-oxo-4-methyl-pentanoyl coenzyme a ⇌ acetyl-coa + isobutyryl-coa  (mitochondrion)
   Genes: Acaa2 or Hadhb or Scp2

25. Beta oxidation of fatty acid (FAOXC101_4Zm)
   h2o + CoA + NAD+ + NADPH + FAD + 4-cis-decenoyl-coa (c10:1 fatty acyl-coa, derived from c18:2) → acetyl-coa + NADH + NADP+ + FADH2 + octanoyl-coa (n-c8:0coa)  (mitochondrion)
   Genes: Acadm or Acadl or (Acadvl and Hadha and Hadhb and Decr1 and Eci1) or LOC100773350 or Eci2

26. Trans-2-enoyl-CoA reductase (NADPH) (C8:0) (ACOAR3m), EC 1.3.1.38, 1.3.1.8
   H+ + NADPH + (2e)-octenoyl coenzyme a ⇌ NADP+ + octanoyl-coa (n-c8:0coa)  (mitochondrion)
   Genes: Mecr

27. mitochondrial acyl-CoA thioesterase (C8:0) (ACOATE80m)
   h2o + octanoyl-coa (n-c8:0coa) → CoA + H+ + octanoate (n-c8:0)  (mitochondrion)
   Genes: Acot7 or Them4 or Acot13

28. fatty-acid--CoA ligase (n-C8:0), mitochondrial (FACOAL80im)
   CoA + atp c10h12n5o13p3 + octanoate (n-c8:0) → amp c10h12n5o7p + diphosphate + octanoyl-coa (n-c8:0coa)  (mitochondrion)
   Genes: LOC100767739 or LOC100767354 or Acsm3 or Acsf2

29. acyl-CoA dehydrogenase (n-C8:0) (HMR_3149)
   FAD + octanoyl-coa (n-c8:0coa) → FADH2 + (2e)-octenoyl coenzyme a  (mitochondrion)
   Genes: Acadm or Acadl

30. Trans-Oct-2-Enoyl Coenzyme A Reductase (r0633)
   NADP+ + octanoyl-coa (n-c8:0coa) ⇌ H+ + NADPH + (2e)-octenoyl coenzyme a  (mitochondrion)
   Genes: Pecr or Mecr

31. 3-hydroxyacyl-CoA dehydratase (n-C8:0) (r0731)
   h2o + (2e)-octenoyl coenzyme a ⇌ (s)-3-hydroxyoctanoyl-coa  (mitochondrion)
   Genes: Hadha

32. 3-hydroxyacyl-CoA dehydrogenase (n-C8:0) (r0730)
   NAD+ + (s)-3-hydroxyoctanoyl-coa → H+ + NADH + 3-oxo-octanoyl coenzyme a  (mitochondrion)
   Genes: Hadha or Ehhadh or Hadh or Hsd17b10 or Hadhb

33. acetyl-CoA C-acyltransferase (n-C8:0) (r0732)
   CoA + 3-oxo-octanoyl coenzyme a → acetyl-coa + hexanoyl-coa (n-c6:0coa)  (mitochondrion)
   Genes: Acaa2 or Hadhb or Scp2

34. Transport of Hexanoyl Coenzyme A (N-C6:0CoA) from Mitochondria into Cytosol (HEXCOAACBP)
   hexanoyl-coa (n-c6:0coa) [mitochondrion] → hexanoyl coenzyme a (n-c6:0coenzyme a) [cytosol]
   Genes: Dbi

35. Production of Hexanoylcarnitine (C60CPT1)
   hexanoyl coenzyme a (n-c6:0coenzyme a) + l-carnitine ⇌ CoA + hexanoyl carnitine  (cytosol)
   Genes: Cpt1a or Cpt1b or Cpt1c

36. acyl-CoA dehydrogenase (n-C6:0) (HMR_3156)
   FAD + hexanoyl-coa (n-c6:0coa) → FADH2 + trans-hex-2-enoyl-coa  (mitochondrion)
   Genes: Acads or Acadm or Acadsb or Acadl

37. 3-hydroxyacyl-CoA dehydratase (n-C6:0) (3HAD60m)
   h2o + trans-hex-2-enoyl-coa ⇌ (S)-3-Hydroxyhexanoyl-CoA  (mitochondrion)
   Genes: Hadha

38. 3-hydroxyacyl-CoA dehydrogenase (n-C6:0) (r0733)
   NAD+ + (S)-3-Hydroxyhexanoyl-CoA → H+ + NADH + 3-oxohexanoyl-coa  (mitochondrion)
   Genes: Hadha or Ehhadh or Hadh or Hsd17b10 or Hadhb

39. acetyl-CoA C-acyltransferase (n-C6:0) (r0287)
   CoA + 3-oxohexanoyl-coa → acetyl-coa + butanoyl-coa  (mitochondrion)
   Genes: Acaa2 or Hadhb or Scp2

40. Dodecenoyl-CoA isomerase (n-3,C8:1) (DDCI81n3m)
   trans-hex-2-enoyl-coa ⇌ 3-hexenoyl coenzyme a  (mitochondrion)
   Genes: Eci2 or Eci1

41. Beta oxidation of fatty acid (FAOXC61_3Zm)
   h2o + CoA + NAD+ + 3-hexenoyl coenzyme a → acetyl-coa + H+ + NADH + butanoyl-coa  (mitochondrion)
   Genes: (Eci1 or LOC100773350 or Eci2) and Hadha and Hadhb

42. Trans-Hex-2-Enoyl Coenzyme A Reductase (r0791)
   H+ + NADPH + trans-hex-2-enoyl-coa ⇌ NADP+ + hexanoyl-coa (n-c6:0coa)  (mitochondrion)
   Genes: Pecr or Mecr

43. acyl-CoA dehydrogenase (n-6,C10:1) (FAOXC101C102m)
   FAD + 4-cis-decenoyl-coa (c10:1 fatty acyl-coa, derived from c18:2) → FADH2 + 2-trans-4-cis-decadienoyl-coa  (mitochondrion)
   Genes: Acadl or Acadvl or Acad9

44. 2,4 Dienoyl-CoA reductase (n-6,C10:1) (FAOXC102C101m)
   H+ + NADPH + 2-trans-4-cis-decadienoyl-coa ⇌ NADP+ + trans-3-decenoyl-CoA  (mitochondrion)
   Genes: Decr1

45. Beta oxidation fatty acid (FAOXC101_3Em)
   h2o + CoA + NAD+ + trans-3-decenoyl-CoA → acetyl-coa + H+ + NADH + octanoyl-coa (n-c8:0coa)  (mitochondrion)
   Genes: (Eci1 or LOC100773350 or Eci2) and Hadha and Hadhb

46. 2, 4-Dienoyl Coenzyme A Reductase (NADPH) (HMR_3296)
   H+ + NADH + 2-trans-4-cis-decadienoyl-coa → NAD+ + trans-3-decenoyl-CoA  (mitochondrion)
   Genes: Decr1 or Decr2

47. Dodecenoyl Coenzyme A Isomerase (HMR_3288)
   2 H+ + FAD + cis,cis-3,6-dodecadienoyl coenzyme a → FADH2 + (2-trans,6-cis)-dodeca-2,6-dienoyl-CoA  (mitochondrion)
   Genes: Ech1 or Eci1 or Eci2

48. 3-hydroxyacyl-CoA dehydratase (n-6,C12:2) (RE1520M)
   h2o + (2-trans,6-cis)-dodeca-2,6-dienoyl-CoA ⇌ (3s)-3-hydroxydodec-cis-6-enoyl-coa  (mitochondrion)
   Genes: Hadha

49. 3-hydroxyacyl-CoA dehydrogenase (n-6,C12:1) (RE1527M)
   NAD+ + (3s)-3-hydroxydodec-cis-6-enoyl-coa → H+ + NADH + 3-oxolaur-6-cis-enoyl-coa  (mitochondrion)
   Genes: Hadha or Hadh

50. acetyl-CoA C-acyltransferase (n-6,C12:1) (ACACT121n6em)
   CoA + 3-oxolaur-6-cis-enoyl-coa → acetyl-coa + trans4decenoyl coenzyme a  (mitochondrion)
   Genes: Acaa2 or Hadhb

51. acyl-CoA dehydrogenase (n-6,C10:1) (FAOXTC101TC102m)
   FAD + trans4decenoyl coenzyme a → FADH2 + cis2trans4decadienoyl coenzyme a  (mitochondrion)
   Genes: Acadm or Acadl or Acadvl or Acad9

52. 3-hydroxyacyl-CoA dehydrogenase (n-6,C10:1) (3HDH101n6em)
   H+ + NADH + cis2trans4decadienoyl coenzyme a → NAD+ + trans-3-decenoyl-CoA  (mitochondrion)
   Genes: Hadha or Hadh

53. acetyl-CoA C-acyltransferase (n-6,C12:1) (RE1534M)
   CoA + 3-oxolaur-6-cis-enoyl-coa → acetyl-coa + 4-cis-decenoyl-coa (c10:1 fatty acyl-coa, derived from c18:2)  (mitochondrion)
   Genes: Acaa2 or Hadhb

54. Fatty Acid Beta Oxidation (C14:2->C12:2), Mitochondrial (FAOXC142_5Z_8Zm)
   h2o + CoA + NAD+ + FAD + cis,cis-myristo-5,8-dienoyl coenzyme a → acetyl-coa + H+ + NADH + FADH2 + cis,cis-3,6-dodecadienoyl coenzyme a  (mitochondrion)
   Genes: Acadvl and Hadha and Hadhb

55. acyl-CoA dehydrogenase (n-6,C14:2) (RE1518M)
   FAD + cis,cis-myristo-5,8-dienoyl coenzyme a → FADH2 + trans-2-cis,cis-5,8-tetradecatrienoyl coenzyme a  (mitochondrion)
   Genes: Acadm or Acadl

56. 3-hydroxyacyl-CoA dehydratase (n-6,C14:2) (RE1521M)
   h2o + trans-2-cis,cis-5,8-tetradecatrienoyl coenzyme a ⇌ 3(s)-hydroxy-5z,8z-tetradecadienoyl coenzyme a  (mitochondrion)
   Genes: Hadha

57. 3-hydroxyacyl-CoA dehydrogenase (n-6,C14:2) (RE1526M)
   NAD+ + 3(s)-hydroxy-5z,8z-tetradecadienoyl coenzyme a → H+ + NADH + 3-oxo-cis,cis-5,8-tetradecadienoyl-coa  (mitochondrion)
   Genes: Hadha

58. acetyl-CoA C-acyltransferase (n-6,C14:2) (RE1533M)
   CoA + 3-oxo-cis,cis-5,8-tetradecadienoyl-coa → acetyl-coa + cis,cis-3,6-dodecadienoyl coenzyme a  (mitochondrion)
   Genes: Acaa2 or Hadhb

59. Dodecenoyl Coenzyme A Isomerase (RE2999M)
   trans-2-cis,cis-5,8-tetradecatrienoyl coenzyme a ⇌ (3e,5z,8z)-tetradecatrienoyl coenzyme a  (mitochondrion)
   Genes: Eci1 or Eci2 or Ehhadh

60. RE3000M
   (3e,5z,8z)-tetradecatrienoyl coenzyme a ⇌ trans-2-cis,cis-4,8-tetradecatrienoyl coenzyme a  (mitochondrion)
   Genes: Ech1

61. 2,4-Dienoyl Coenzyme A Reductase (NADPH) (RE3001M)
   H+ + NADPH + trans-2-cis,cis-4,8-tetradecatrienoyl coenzyme a ⇌ NADP+ + trans-3-cis-8-tetradecadienoyl coenzyme a  (mitochondrion)
   Genes: Decr1

62. Dodecenoyl Coenzyme A Isomerase (RE3003M)
   trans-2-cis-8-tetradecadienoyl coenzyme a ⇌ trans-3-cis-8-tetradecadienoyl coenzyme a  (mitochondrion)
   Genes: Eci1 or Eci2 or Ehhadh

63. Medium-Chain Acyl Coenzyme A Dehydrogenase (HMR_3456)
   o2 + 4z,7z,10z-hexadecatrienoyl coenzyme a → hydrogen peroxide + (2E,4Z,7Z,10Z)-hexadecatetraenoyl-CoA  (mitochondrion)
   Genes: Acadvl or Acadl or Acadm or Acad9

64. acetyl-CoA C-acyltransferase (n-3,C18:4) (ACACT184n3m)
   CoA + 3-oxo-(6Z,9Z,12Z,15Z)-ocatadecatetraenoyl-CoA → acetyl-coa + (4Z,7Z,10Z,13Z)-hexadecatetraenoyl-CoA  (mitochondrion)
   Genes: Acaa2 or Hadhb

65. acyl-CoA dehydrogenase (n-3,C16:4) (FAOXC164C165m)
   FAD + (4Z,7Z,10Z,13Z)-hexadecatetraenoyl-CoA → FADH2 + (2Z,4Z,7Z,10Z,13Z)-hexadecapentenoyl-CoA  (mitochondrion)
   Genes: Acadl or Acadvl or Acad9

66. 2,4 Dienoyl-CoA reductase (n-3,C16:4) (FAOXC165C164m)
   H+ + NADPH + (2Z,4Z,7Z,10Z,13Z)-hexadecapentenoyl-CoA ⇌ NADP+ + (3Z,7Z,10Z,13Z)-hexadecatetraenoyl-CoA  (mitochondrion)
   Genes: Decr1

67. Dodecenoyl-CoA isomerase (n-3,C16:4) (DDCI164n3m)
   2,7,10,13-hexadecatetraenoyl coenzyme a ⇌ (3Z,7Z,10Z,13Z)-hexadecatetraenoyl-CoA  (mitochondrion)
   Genes: Eci2 or Eci1

68. acyl-CoA dehydrogenase (n-7,C14:1) (ACOAD141n7m)
   FAD + cis-7-tetradecenoyl-CoA ⇌ FADH2 + trans,cis-myristo-2,7-dienoyl coenzyme a  (mitochondrion)
   Genes: Acadm or Acadl or Acadvl or Acad9

69. 3-hydroxyacyl-CoA dehydratase (n-7,C14:1) (3HAD141n7m)
   h2o + trans,cis-myristo-2,7-dienoyl coenzyme a ⇌ (S)-3-hydroxy-(7Z)-tetradecenoyl-CoA  (mitochondrion)
   Genes: Hadha

70. 3-hydroxyacyl-CoA dehydrogenase (n-7,C14:1) (3HDH141n7m)
   NAD+ + (S)-3-hydroxy-(7Z)-tetradecenoyl-CoA ⇌ H+ + NADH + 3-oxomyrist-7-enoyl coenzyme a  (mitochondrion)
   Genes: Hsd17b10 or Hadha or Hadh

71. Transport of 3-Hydroxytetradecenoyl Coenzyme A from Mitochondria into Cytosol (C141ACBP)
   (S)-3-hydroxy-(7Z)-tetradecenoyl-CoA [mitochondrion] ⇌ (S)-3-hydroxy-(7Z)-tetradecenoyl-CoA [cytosol]
   Genes: Dbi

72. Production of 3-Hydroxytetradecenoyl Carnitine (C141OHc)
   l-carnitine + (S)-3-hydroxy-(7Z)-tetradecenoyl-CoA ⇌ CoA + 3-hydroxy tetradecenoyl-7-carnitine  (cytosol)
   Genes: Cpt1a or Cpt1b or Cpt1c

73. Excretion of 3-Hydroxy Tetradecenoyl-7-Carnitine (C141OHe)
   3-hydroxy tetradecenoyl-7-carnitine [cytosol] → 3-hydroxy tetradecenoyl-7-carnitine [extracellular space]
   Genes: LOC100755796

74. Beta oxidation fatty acid (FAOXC141_7Em)
   h2o + CoA + NAD+ + FAD + cis-7-tetradecenoyl-CoA → acetyl-coa + H+ + NADH + FADH2 + (5e)c12:1 fatty acyl-coa, derived from c18:1  (mitochondrion)
   Genes: Acadl and Hadha and Hadhb

75. Beta oxidation fatty acid (FAOXC121_5Em)
   h2o + CoA + NAD+ + FAD + (5e)c12:1 fatty acyl-coa, derived from c18:1 → acetyl-coa + H+ + NADH + FADH2 + trans-3-decenoyl-CoA  (mitochondrion)
   Genes: (Acadm or Acadl or Acadvl) and Hadha and Hadhb

76. acyl-CoA dehydrogenase (n-5,C12:1) (ACOAD121n5m)
   FADH2 + (5z)-dodecenoyl-coa ⇌ FAD + trans,cis-dodeca-2,5-dienoyl coenzyme a  (mitochondrion)
   Genes: Acadl or Acadvl or Acad9

77. RE2915M
   FADH2 + trans,cis-dodeca-2,5-dienoyl coenzyme a ⇌ FAD + (5z)-dodecenoyl-coa  (mitochondrion)
   Genes: Acadm or Acadl or Acadsb or Acad11

78. Dodecenoyl Coenzyme A Isomerase (HMR_3272)
   trans-dodec-2-enoyl-coa ⇌ (5z)-dodecenoyl-coa  (mitochondrion)
   Genes: Ech1 or Eci1 or Eci2

79. acyl-CoA dehydrogenase (n-3,C8:1) (ACOAD81n3m)
   FAD + 5-octenoyl coenzyme a → FADH2 + (2e,5z)-octadienoyl-coa  (mitochondrion)
   Genes: Acads or Acadm or Acadsb or Acadl

80. 3-hydroxyacyl-CoA dehydratase (n-3,C8:1) (3HAD81n3m)
   h2o + (2e,5z)-octadienoyl-coa ⇌ 3(S)-hydroxy-(5Z)-Octenoyl-CoA  (mitochondrion)
   Genes: Hadha

81. 3-hydroxyacyl-CoA dehydrogenase (n-3,C8:1) (3HDH81n3m)
   NAD+ + 3(S)-hydroxy-(5Z)-Octenoyl-CoA → H+ + NADH + 3-oxo-(5Z)-Octenoyl-CoA  (mitochondrion)
   Genes: Hadha

82. acetyl-CoA C-acyltransferase (n-3,C8:1) (ACACT81n3m)
   CoA + 3-oxo-(5Z)-Octenoyl-CoA → acetyl-coa + 3-hexenoyl coenzyme a  (mitochondrion)
   Genes: Acaa2 or Hadhb

83. 3-hydroxyacyl-CoA dehydratase (n-3,C12:3) (3HAD123n3m)
   h2o + (2e,6z,9z)-dodecatrienoyl-coa ⇌ (S)-3-hydroxy-(6Z,9Z)-dodecadienoyl-CoA  (mitochondrion)
   Genes: Hadha

84. 3-hydroxyacyl-CoA dehydrogenase (n-3,C12:3) (3HDH123n3m)
   NAD+ + (S)-3-hydroxy-(6Z,9Z)-dodecadienoyl-CoA → H+ + NADH + (S)-3-hydroxy-(6Z,9Z)-dodecadienoyl-CoA  (mitochondrion)
   Genes: Hadha

85. acetyl-CoA C-acyltransferase (n-3,C12:3) (ACACT123n3m)
   CoA + (S)-3-hydroxy-(6Z,9Z)-dodecadienoyl-CoA → acetyl-coa + (4z,7z)-decadienoyl-coa  (mitochondrion)
   Genes: Acaa2 or Hadhb

86. acyl-CoA dehydrogenase (n-3,C10:2) (FAOXC102C103m)
   FAD + (4z,7z)-decadienoyl-coa → FADH2 + 2-trans-4-cis-7-cis-decatrienoyl-coa  (mitochondrion)
   Genes: Acadl or Acadvl or Acad9

87. 2,4 Dienoyl-CoA reductase (n-3,C10:2) (FAOXC103C102m)
   H+ + NADPH + 2-trans-4-cis-7-cis-decatrienoyl-coa ⇌ NADP+ + (3z,7z)-decadienoyl-coa  (mitochondrion)
   Genes: Decr1

88. Dodecenoyl-CoA isomerase (n-3,C10:2) (DDCI102n3m)
   2-trans-7-cis-decadienoyl-coa ⇌ (3z,7z)-decadienoyl-coa  (mitochondrion)
   Genes: Eci2 or Eci1

89. 3-hydroxyacyl-CoA dehydratase (n-3,C18:4) (3HAD184n3p)
   h2o + (2Z,6Z,9Z,12Z,15Z)-octadecapentenoyl-CoA ⇌ (S)-3-hydroxy-(6Z,9Z,12Z,15Z)-ocatadecatetraenoyl-CoA  (peroxisome)
   Genes: Hsd17b4 or Ehhadh

90. 3-hydroxyacyl-CoA dehydratase (n-6,C18:3) (3HAD183n6p)
   h2o + (2Z,6Z,9Z,12Z)-octadecatetraenoyl-CoA ⇌ (S)-3-hydroxy-(6Z,9Z,12Z,15Z)-ocatadecatetraenoyl-CoA  (peroxisome)
   Genes: Hsd17b4 or Ehhadh

91. 3-hydroxyacyl-CoA dehydrogenase (n-6,C18:3) (RE2991X)
   NAD+ + (S)-3-hydroxy-(6Z,9Z,12Z,15Z)-ocatadecatetraenoyl-CoA → H+ + NADH + 3-oxo-(6Z,9Z,12Z,15Z)-ocatadecatetraenoyl-CoA  (peroxisome)
   Genes: Hsd17b4 or Ehhadh

92. acetyl-CoA C-acyltransferase (n-6,C18:3) (RE2989X)
   CoA + 3-oxo-(6Z,9Z,12Z,15Z)-ocatadecatetraenoyl-CoA → acetyl-coa + 4z,7z,10z-hexadecatrienoyl coenzyme a  (peroxisome)
   Genes: LOC100754813 or LOC100753943 or Scp2

93. acyl-CoA oxidase (n-6,C16:3) (ACOAD163n6p)
   o2 + 4z,7z,10z-hexadecatrienoyl coenzyme a → hydrogen peroxide + (2Z,4Z,7Z,10Z)-hexadecatetraenoyl-CoA  (peroxisome)
   Genes: Acox1

94. 2,4 Dienoyl-CoA reductase (n-6,C16:3) (DECR163n6p)
   H+ + NADPH + (2Z,4Z,7Z,10Z)-hexadecatetraenoyl-CoA ⇌ NADP+ + 3z,7z,10z-hexadecatrienoyl coenzyme a  (peroxisome)
   Genes: Decr2 or Pecr

95. Dodecenoyl-CoA isomerase (n-6,C16:3) (DDCI163n6p)
   trans,cis,cis-2,7,10-hexadecatrienoyl-coa ⇌ 3z,7z,10z-hexadecatrienoyl coenzyme a  (peroxisome)
   Genes: Eci2 or Ehhadh

96. Fatty Acid Beta Oxidation (C16:4->C16:3), Peroxisomal (FAOXC164C163x)
   H+ + NADPH + (2Z,4Z,7Z,10Z)-hexadecatetraenoyl-CoA → NADP+ + 3,7,10-hexadecatrienoyl coenzyme a  (peroxisome)
   Genes: Decr2

97. Isomerization (C16:3), Peroxisomal (FAOXC163x)
   3,7,10-hexadecatrienoyl coenzyme a → 2,7,10-hexadecatrienoyl coenzyme a  (peroxisome)
   Genes: Ehhadh or Eci2

98. Fatty Acid Beta Oxidation (C16:3->C14:2), Peroxisomal (FAOXC163C142x)
   h2o + CoA + NAD+ + 2,7,10-hexadecatrienoyl coenzyme a → H+ + acetyl-coa + NADH + cis,cis-myristo-5,8-dienoyl coenzyme a  (peroxisome)
   Genes: Ehhadh and Hsd17b4 and LOC100754813

99. carnitine O-acetyltransferase, reverse direction, peroxisomal (CSNATp), EC 2.3.1.7
   acetyl-coa + l-carnitine ⇌ CoA + o acetylcarnitine c9h17no4  (peroxisome)
   Genes: Crat

100. Acetyl Coenzyme A C-Acyltransferase (RE2916X)
   CoA + 3-ketopalmitoleoyl-CoA ⇌ acetyl-coa + cis-7-tetradecenoyl-CoA  (peroxisome)
   Genes: LOC100754813 or Scp2

101. Acetyl Coenzyme A C-Acyltransferase (RE2917X)
   CoA + 3-oxomyrist-7-enoyl coenzyme a ⇌ acetyl-coa + (5z)-dodecenoyl-coa  (peroxisome)
   Genes: LOC100754813 or Scp2

102. Acetyl Coenzyme A C-Acyltransferase (RE3158X)
   2 H+ + CoA + (6Z,9Z,12Z,15Z,18Z)-3-oxotetracosapentaenoyl-CoA(4-) ⇌ acetyl-coa + adrenyl coenzyme a  (peroxisome)
   Genes: LOC100754813 or Scp2

103. fatty acyl-CoA desaturase (n-C22:4CoA -> n-C22:5CoA) (DESAT22_1p)
   o2 + H+ + NADH + adrenyl coenzyme a → 2 h2o + NAD+ + docosa-4,7,10,13,16-pentaenoyl coenzyme a  (peroxisome)
   Genes: Fads2 or Fads3

104. acyl-CoA oxidase (n-3,C22:5) (ACOAD225n3p)
   o2 + docosa-4,7,10,13,16-pentaenoyl coenzyme a → hydrogen peroxide + (2Z,4Z,7Z,10Z,13Z,16Z)-docosahexaenoyl-CoA  (peroxisome)
   Genes: Acox1

105. 2,4 Dienoyl-CoA reductase (n-3,C22:5) (DECR226n3p)
   H+ + NADPH + (2Z,4Z,7Z,10Z,13Z,16Z)-docosahexaenoyl-CoA ⇌ NADP+ + (3Z,7Z,10Z,13Z,16Z)-docosapentaenoyl-CoA  (peroxisome)
   Genes: Decr2 or Pecr

106. Dodecenoyl-CoA isomerase (n-3,C22:5) (DDCI225n3p)
   2e,7z,10z,13z,16z-docosapentaenoyl-coa ⇌ (3Z,7Z,10Z,13Z,16Z)-docosapentaenoyl-CoA  (peroxisome)
   Genes: Eci2 or Ehhadh

107. peroxisomal acyl-CoA thioesterase (C22:4) (PTE5x), EC 3.1.2.-
   h2o + adrenyl coenzyme a → H+ + CoA + adrenic acid; 7z,10z,13z,16z-docosatetraenoic acid  (peroxisome)
   Genes: LOC100761464 or LOC100773433 or Acot11 or Acot13 or Acot9 or Yod1 or Acot6 or LOC100774836

108. fatty-acid--CoA ligase (n-C22:4) (FACOAL224x)
   CoA + atp c10h12n5o13p3 + adrenic acid; 7z,10z,13z,16z-docosatetraenoic acid → diphosphate + adrenyl coenzyme a + amp c10h12n5o7p  (peroxisome)
   Genes: Acsl1 or Acsl3 or Slc27a2 or Slc27a2 or Acsl4 or Acsl6 or LOC100772169 or Acsbg2 or Acsl5 or LOC100773414

109. Dodecenoyl Coenzyme A Isomerase (HMR_3375)
   trans-dodec-2-enoyl-coa ⇌ (5z)-dodecenoyl-coa  (peroxisome)
   Genes: Ehhadh or Eci1 or Eci2

110. RE2914X
   FAD + cis-7-tetradecenoyl-CoA ⇌ FADH2 + trans,cis-myristo-2,7-dienoyl coenzyme a  (peroxisome)
   Genes: Acox1 or Acox3

111. Enoyl Coenzyme A Hydratase (RE2920X)
   h2o + trans,cis-myristo-2,7-dienoyl coenzyme a ⇌ (S)-3-hydroxy-(7Z)-tetradecenoyl-CoA  (peroxisome)
   Genes: Ehhadh

112. 3-Hydroxyacyl Coenzyme A Dehydrogenase (RE2909X)
   NAD+ + (S)-3-hydroxy-(7Z)-tetradecenoyl-CoA ⇌ H+ + NADH + 3-oxomyrist-7-enoyl coenzyme a  (peroxisome)
   Genes: Hsd17b4 or Ehhadh

113. acyl-CoA oxidase (n-6,C14:2) (ACOAD142n6p)
   o2 + cis,cis-myristo-5,8-dienoyl coenzyme a → hydrogen peroxide + trans-2-cis,cis-5,8-tetradecatrienoyl coenzyme a  (peroxisome)
   Genes: Acox1

114. 3-hydroxyacyl-CoA dehydratase (n-6,C14:2) (RE1521X)
   h2o + trans-2-cis,cis-5,8-tetradecatrienoyl coenzyme a ⇌ 3(s)-hydroxy-5z,8z-tetradecadienoyl coenzyme a  (peroxisome)
   Genes: Hsd17b4 or Ehhadh

115. 3-hydroxyacyl-CoA dehydrogenase (n-6,C14:2) (RE1526X)
   NAD+ + 3(s)-hydroxy-5z,8z-tetradecadienoyl coenzyme a → H+ + NADH + 3-oxo-cis,cis-5,8-tetradecadienoyl-coa  (peroxisome)
   Genes: Hsd17b4 or Ehhadh

116. acetyl-CoA C-acyltransferase (n-6,C14:2) (RE1533X)
   CoA + 3-oxo-cis,cis-5,8-tetradecadienoyl-coa → acetyl-coa + cis,cis-3,6-dodecadienoyl coenzyme a  (peroxisome)
   Genes: LOC100754813 or LOC100753943

117. Dodecenoyl-CoA isomerase (n-6,C14:2) (DDCI142n6p)
   (2-trans,6-cis)-dodeca-2,6-dienoyl-CoA ⇌ cis,cis-3,6-dodecadienoyl coenzyme a  (peroxisome)
   Genes: Eci2 or Ehhadh

118. Isomerization (C12:2), Peroxisomal (FAOXC122x)
   cis,cis-3,6-dodecadienoyl coenzyme a → 2,6-dodecadienoyl coenzyme a  (peroxisome)
   Genes: Ehhadh or Eci2

119. Fatty Acid Beta Oxidation (C12:2->C10:1), Peroxisomal (FOAXC122C101x)
   h2o + CoA + NAD+ + 2,6-dodecadienoyl coenzyme a → H+ + acetyl-coa + NADH + 4-cis-decenoyl-coa (c10:1 fatty acyl-coa, derived from c18:2)  (peroxisome)
   Genes: Ehhadh and Hsd17b4 and LOC100754813

120. Acyl Coenzyme A Oxidase (HMR_3321)
   4-cis-decenoyl-coa (c10:1 fatty acyl-coa, derived from c18:2) → 2 H+ + 2-trans-4-cis-decadienoyl-coa  (peroxisome)
   Genes: Acox3 or Acox1

121. 2,4 Dienoyl-CoA reductase (n-6,C10:1) (FAOXC102C101x)
   H+ + NADPH + 2-trans-4-cis-decadienoyl-coa ⇌ NADP+ + trans-3-decenoyl-CoA  (peroxisome)
   Genes: Decr2 or Pecr

122. Dodecenoyl-CoA isomerase (n-6,C10:1) (DDCI101n6p)
   trans-dec-2-enoyl-coa ⇌ trans-3-decenoyl-CoA  (peroxisome)
   Genes: Eci2 or Ehhadh

123. Dodecenoyl Coenzyme A Isomerase (HMR_3316)
   o2 + 2 H+ + cis,cis-3,6-dodecadienoyl coenzyme a → hydrogen peroxide + (2-trans,6-cis)-dodeca-2,6-dienoyl-CoA  (peroxisome)
   Genes: Ehhadh or Eci1 or Eci2

124. 3-hydroxyacyl-CoA dehydratase (n-6,C12:2) (RE1520X)
   h2o + (2-trans,6-cis)-dodeca-2,6-dienoyl-CoA ⇌ (3s)-3-hydroxydodec-cis-6-enoyl-coa  (peroxisome)
   Genes: Hsd17b4 or Ehhadh

125. 3-hydroxyacyl-CoA dehydrogenase (n-6,C12:1) (RE1527X)
   NAD+ + (3s)-3-hydroxydodec-cis-6-enoyl-coa → H+ + NADH + 3-oxolaur-6-cis-enoyl-coa  (peroxisome)
   Genes: Hsd17b4 or Ehhadh

126. acetyl-CoA C-acyltransferase (n-6,C12:1) (RE1534X)
   CoA + 3-oxolaur-6-cis-enoyl-coa → acetyl-coa + 4-cis-decenoyl-coa (c10:1 fatty acyl-coa, derived from c18:2)  (peroxisome)
   Genes: LOC100754813 or LOC100753943

127. 3-hydroxyacyl-CoA dehydratase (n-6,C22:4) (3HAD224n6p)
   h2o + 2e,7z,10z,13z,16z-docosapentaenoyl-coa ⇌ 3(s)-hydroxy-cis-15-tetracosaenoyl-coa  (peroxisome)
   Genes: Hsd17b4 or Ehhadh

128. 3-hydroxyacyl-CoA dehydrogenase (n-6,C22:4) (HMR_3332)
   NAD+ + 3(s)-hydroxy-cis-15-tetracosaenoyl-coa → H+ + NADH + 3-oxo-cis-15-tetracosaenoyl-coa  (peroxisome)
   Genes: Hsd17b4 or Ehhadh

129. acetyl-CoA C-acyltransferase (n-6,C22:4) (ACACT224n6p)
   CoA + 3-oxo-cis-15-tetracosaenoyl-coa → acetyl-coa + c20:4-coa  (peroxisome)
   Genes: LOC100754813 or LOC100753943

130. acyl-CoA oxidase (n-6,C20:4) (ACOAD204n6p)
   o2 + c20:4-coa → hydrogen peroxide + 2-trans-cis,cis,cis,cis-4,8,11,14-eicosapentaenoyl-coa  (peroxisome)
   Genes: Acox1

131. 3-hydroxyacyl-CoA dehydratase (n-6,C20:4) (3HAD204n6p)
   h2o + 2-trans-cis,cis,cis,cis-4,8,11,14-eicosapentaenoyl-coa ⇌ (S)-3-hyroxy-(5Z,8Z,11Z,14Z)-eicosatetraenoyl-CoA  (peroxisome)
   Genes: Hsd17b4 or Ehhadh

132. 3-hydroxyacyl-CoA dehydrogenase (n-6,C20:4) (3HDH204n6p)
   NAD+ + (S)-3-hyroxy-(5Z,8Z,11Z,14Z)-eicosatetraenoyl-CoA → H+ + NADH + 3-oxo-(5Z,8Z,11Z,14Z)-eicosatetraenoyl-CoA  (peroxisome)
   Genes: Hsd17b4 or Ehhadh

133. acetyl-CoA C-acyltransferase (n-6,C20:4) (ACACT204n6p)
   CoA + 3-oxo-(5Z,8Z,11Z,14Z)-eicosatetraenoyl-CoA → acetyl-coa + (3Z,6Z,9Z,12Z)-octadecatetraenoyl-CoA  (peroxisome)
   Genes: LOC100754813 or LOC100753943

134. Dodecenoyl-CoA isomerase (n-3,C18:4) (DDCI184n6p)
   (2Z,6Z,9Z,12Z)-octadecatetraenoyl-CoA ⇌ (3Z,6Z,9Z,12Z)-octadecatetraenoyl-CoA  (peroxisome)
   Genes: Eci2 or Ehhadh

135. Isomerization (C18:4), Peroxisomal (FAOXC184x)
   (3Z,6Z,9Z,12Z)-octadecatetraenoyl-CoA → (2Z,6Z,9Z,12Z)-octadecatetraenoyl-CoA  (peroxisome)
   Genes: Ehhadh or Eci2

136. Acyl Coenzyme A Oxidase (RE2985X)
   o2 + c20:4-coa → hydrogen peroxide + 2-trans-cis,cis,cis,cis-4,8,11,14-eicosapentaenoyl coenzyme a  (peroxisome)
   Genes: Acox3 or Acox1

137. 2,4-Dienoyl Coenzyme A Reductase (NADPH) (RE2996X)
   H+ + NADPH + 2-trans-cis,cis,cis,cis-4,8,11,14-eicosapentaenoyl coenzyme a ⇌ NADP+ + trans-3-cis-8,11,14-eicosatetraenoyl coenzyme a  (peroxisome)
   Genes: Decr2

138. Dodecenoyl Coenzyme A Isomerase (RE3002X)
   (2E,8Z,11Z,14Z)-icosatetraenoyl-CoA(4-) ⇌ trans-3-cis-8,11,14-eicosatetraenoyl coenzyme a  (peroxisome)
   Genes: Eci2 or Ehhadh

139. 3-hydroxyacyl-CoA dehydrogenase (n-C26:0) (3HDH260p)
   NAD+ → H+ + NADH  (peroxisome)
   Genes: Hsd17b4 or Ehhadh

140. acetyl-CoA carboxylase (ACCOAC), EC 6.4.1.2
   atp c10h12n5o13p3 + acetyl-coa + bicarbonate → H+ + phosphate + adp c10h12n5o10p2 + malonyl coa c24h33n7o19p3s  (cytosol)
   Genes: Acaca and Acacb

141. fatty-acyl-CoA elongation (n-C20:4CoA) (FAEL204)
   3 H+ + 2 NADPH + c20:4-coa + malonyl coa c24h33n7o19p3s → h2o + co2 + 2 NADP+ + CoA + adrenyl coenzyme a  (cytosol)
   Genes: (Elovl1 or Elovl2 or Elovl4 or Elovl5) and (Hacd1 or Hacd2 or Hacd3 or Hacd4) and Hsd17b12 and Tecr

142. carnitine O-palmitoyltransferase (ADRNCPT1)
   adrenyl coenzyme a + l-carnitine ⇌ CoA + Docosa-4,7,10,13,16-pentaenoyl carnitine  (cytosol)
   Genes: Cpt1c or Cpt1b or Cpt1a

143. transport into the mitochondria (carnitine) (ADRNCRNt)
   Docosa-4,7,10,13,16-pentaenoyl carnitine [cytosol] → Docosa-4,7,10,13,16-pentaenoyl carnitine [mitochondrion]
   Genes: Slc25a20

144. carnitine O-palmitoyltransferase (DCSPTN1CPT1)
   docosa-4,7,10,13,16-pentaenoyl coenzyme a + l-carnitine ⇌ CoA + Docosa-4,7,10,13,16-pentaenoyl carnitine  (cytosol)
   Genes: Cpt1c or Cpt1b or Cpt1a

145. acyl-CoA thioesterase (C22:4) (HMR_0414)
   h2o + adrenyl coenzyme a → H+ + CoA + adrenic acid  (cytosol)
   Genes: Acot7 or Acot11 or Acot13 or LOC100773433

146. fatty-acid--CoA ligase (FACOAL224)
   atp c10h12n5o13p3 + CoA + adrenic acid → amp c10h12n5o7p + diphosphate + adrenyl coenzyme a  (cytosol)
   Genes: Acsl1 or Acsl3 or Slc27a2 or Slc27a2 or Acsl4 or Acsl6 or LOC100772169 or Acsbg2 or Acsl5 or LOC100773414

147. Very-Long-Chain 3-Oxoacyl Coenzyme A Synthase (HMR_2395)
   H+ + adrenyl coenzyme a + malonyl coa c24h33n7o19p3s → co2 + CoA + 3-oxo-tetracosa-9,12,15,18-all-cis-tetraenoyl-coa  (cytosol)
   Genes: Elovl5 or Elovl1 or Elovl4 or Elovl3 or Elovl7 or LOC100763438 or Elovl2

148. RE3154 (RE3154C)
   H+ + NADPH + 3-oxo-tetracosa-9,12,15,18-all-cis-tetraenoyl-coa ⇌ NADP+ + 3(s)-hydroxy-tetracosa-12,15,18,21-all-cis-tetraenoyl-coa  (cytosol)

149. RE3175 (RE3175C)
   H+ + NADPH + 3-oxo-tetracosa-12,15,18,21-all-cis-tetraenoyl-coa ⇌ NADP+ + 3(s)-hydroxy-tetracosa-12,15,18,21-all-cis-tetraenoyl-coa  (cytosol)

150. RE3176 (RE3176C)
   3(s)-hydroxy-tetracosa-12,15,18,21-all-cis-tetraenoyl-coa ⇌ h2o + trans,cis,cis,cis,cis-2,12,15,18,21-tetracosapentaenoyl-coa  (cytosol)

151. RE3173 (RE3173C)
   H+ + NADPH + trans,cis,cis,cis,cis-2,12,15,18,21-tetracosapentaenoyl-coa ⇌ NADP+ + all-cis-12,15,18,21-tetracosatetraenoyl-coa  (cytosol)

152. Long-Chain-Fatty-Acid Coenzyme A Ligase (HMR_0393)
   atp c10h12n5o13p3 + CoA + 12z,15z,18z,21z-tetracosatetraenoic acid ⇌ amp c10h12n5o7p + diphosphate + all-cis-12,15,18,21-tetracosatetraenoyl-coa  (cytosol)
   Genes: Acsl4 or Acsbg1 or Acsl3 or Acsbg2 or Slc27a2 or Acsl1 or Acsl6 or Acsl5

153. Palmitoyl Coenzyme A Hydrolase (HMR_0394)
   h2o + all-cis-12,15,18,21-tetracosatetraenoyl-coa → H+ + CoA + 12z,15z,18z,21z-tetracosatetraenoic acid  (cytosol)
   Genes: LOC100753222 or LOC100753824 or Acot7 or Baat or LOC100756541 or Them5 or Them4 or LOC100772859 or LOC100773433 or LOC118238884

154. Carnitine O-Palmitoyltransferase (HMR_2877)
   l-carnitine + all-cis-12,15,18,21-tetracosatetraenoyl-coa ⇌ CoA + 12z,15z,18z,21z-tetracosatetraenoylcarnitine  (cytosol)
   Genes: Cpt1a or Cpt1c or Cpt1b

155. Fatty-Acyl Coenzyme A Synthase (N-C14:0CoA) (FAS140COA), EC 2.3.1.86
   3 H+ + 2 NADPH + malonyl coa c24h33n7o19p3s + dodecanoyl-coa (n-c12:0coa) → h2o + co2 + 2 NADP+ + CoA + tetradecanoyl-coa (n-c14:0coa)  (cytosol)
   Genes: Fasn or ((Fasn and LOC100763438) and Elovl5 and Elovl2)

156. Desaturation of Myristic Acid to 9-Tetradecenoic Acid (DESAT14_9)
   H+ + NADH + o2 + tetradecanoyl-coa (n-c14:0coa) → 2 h2o + NAD+ + tetradecenoyl coenzyme a (n-c14:1)  (cytosol)
   Genes: Fads2

157. Hydrolysis of Fatty Acyl Coenzyme A (14:1) (TTDCEAc)
   h2o + tetradecenoyl coenzyme a (n-c14:1) → H+ + CoA + 9e-tetradecenoic acid (n-c14:1)  (cytosol)
   Genes: LOC100761464

158. Long-Chain-Fatty-Acid Coenzyme A Ligase (HMR_0200)
   atp c10h12n5o13p3 + CoA + 9e-tetradecenoic acid (n-c14:1) ⇌ amp c10h12n5o7p + diphosphate + 9e-tetradecenoyl coenzyme a  (cytosol)
   Genes: Acsl4 or Acsbg1 or Acsl3 or Acsbg2 or Slc27a2 or Acsl1 or Acsl6 or Acsl5

159. Palmitoyl Coenzyme A Hydrolase (HMR_0201)
   h2o + 9e-tetradecenoyl coenzyme a → H+ + CoA + 9e-tetradecenoic acid (n-c14:1)  (cytosol)
   Genes: LOC100753222 or LOC100753824 or Acot7 or Baat or LOC100756541 or Them5 or Them4 or LOC100772859 or LOC100773433 or LOC118238884

160. Carnitine O-Palmitoyltransferase (HMR_2611)
   2 H+ + l-carnitine + 9e-tetradecenoyl coenzyme a ⇌ CoA + tetradecanoylcarnitine  (cytosol)
   Genes: Cpt1a or Cpt1c or Cpt1b

161. Carnitine O-Palmitoyltransferase (HMR_2608)
   CoA + tetradecanoylcarnitine ⇌ l-carnitine + tetradecanoyl-coa (n-c14:0coa)  (cytosol)
   Genes: Cpt1a or Cpt1c or Cpt1b

162. carnitine transferase (ARACHCPT1)
   arachidyl coenzyme a + l-carnitine ⇌ CoA + arachidyl carnitine  (cytosol)
   Genes: Cpt1c or Cpt1b or Cpt1a

163. transport into the mitochondria (carnitine) (ARACHCRNt)
   arachidyl carnitine [cytosol] → arachidyl carnitine [mitochondrion]
   Genes: Slc25a20

164. Production of Dodecanoylcarnitine (C120CPT1)
   l-carnitine + dodecanoyl-coa (n-c12:0coa) ⇌ CoA + Lauroylcarnitine  (cytosol)
   Genes: Cpt1a or Cpt1b or Cpt1c

165. Carnitine O-Palmitoyltransferase (HMR_2602)
   CoA + Lauroylcarnitine ⇌ l-carnitine + dodecanoyl-coa (n-c12:0coa)  (cytosol)
   Genes: Cpt1a or Cpt1c or Cpt1b

166. production of Palmitoylcarnitine (C160CPT1), EC 2.3.1.21
   l-carnitine + palmitoyl-coa (n-c16:0coa) ⇌ CoA + L-Palmitoylcarnitine  (cytosol)
   Genes: Cpt1c or Cpt1b or Cpt1a

167. C160 transport into the mitochondria (C160CRNt)
   L-Palmitoylcarnitine [cytosol] → L-Palmitoylcarnitine [mitochondrion]
   Genes: Slc25a20

168. Palmitoyl Coenzyme A:L-Carnitine O-Palmitoyltransferase (r0446)
   2 H+ + l-carnitine + hexadec-2-enoyl-CoA ⇌ CoA + L-Palmitoylcarnitine  (mitochondrion)
   Genes: Cpt1a or Cpt2

169. Palmitoyl-CoA:L-carnitine O-palmitoyltransferase Fatty acid metabolism EC:2.3.1.21 (C161CPT1)
   l-carnitine + hexadec-2-enoyl-CoA ⇌ CoA + Hexadecenoyl carnitine  (cytosol)
   Genes: Cpt1c or Cpt1b or Cpt1a

170. C161 transport into the mitochondria (C161CRNt)
   Hexadecenoyl carnitine [cytosol] → Hexadecenoyl carnitine [mitochondrion]
   Genes: Slc25a20

171. transport of Hexadecenoyl-CoA into mitochondrial matrix (C161CPT2)
   CoA + Hexadecenoyl carnitine → l-carnitine + hexadec-2-enoyl-CoA  (mitochondrion)
   Genes: Cpt2

172. Carnitine O-Acetyltransferase (TTDCPT2)
   CoA + tetradecanoylcarnitine ⇌ l-carnitine + tetradecanoyl-coa (n-c14:0coa)  (mitochondrion)
   Genes: Crat or Cpt2

173. Transport of 11-Octadecenoyl Carnitine into the Mitochondrial Matrix (OCD11CRNCPT2_1)
   CoA + 11-octadecenoyl carnitine ⇌ l-carnitine + cis-vaccenoyl CoA  (mitochondrion)
   Genes: Cpt2

174. acyl-CoA dehydrogenase (n-c18:1(n-7)) (ACOAD181m)
   FAD + cis-vaccenoyl CoA → FADH2 + (2E,9Z)-octadecadienoyl-CoA(4-)  (mitochondrion)
   Genes: Acadm or Acadl or Acadvl or Acad9

175. Enoyl Coenzyme A Hydratase (HMR_3245)
   h2o + (2E,9Z)-octadecadienoyl-CoA(4-) → (s)-3-hydroxy-11-cis-octadecenoyl coenzyme a  (mitochondrion)
   Genes: Hadha or Echs1

176. 3-Hydroxyacyl Coenzyme A Dehydrogenase (HMR_3246)
   NAD+ + (s)-3-hydroxy-11-cis-octadecenoyl coenzyme a → H+ + NADH + (11Z)-3-oxooctadecenoyl-CoA  (mitochondrion)
   Genes: Hsd17b10 or Hadha or Hadh

177. Acetyl Coenzyme A C-Acyltransferase (HMR_3247)
   CoA + (11Z)-3-oxooctadecenoyl-CoA → acetyl-coa + hexadec-2-enoyl-CoA  (mitochondrion)
   Genes: Hadha or Hadhb or Acaa2

178. acyl-CoA dehydrogenase (n-9,C16:1) (ACOAD161n9m)
   FAD + hexadec-2-enoyl-CoA ⇌ FADH2 + trans,cis-hexadeca-2,9-dienoyl coenzyme a  (mitochondrion)
   Genes: Acadm or Acadl or Acadvl or Acad9

179. 3-hydroxyacyl-CoA dehydratase (n-9,C16:1) (3HAD161n9m)
   h2o + trans,cis-hexadeca-2,9-dienoyl coenzyme a ⇌ (S)-3-hydroxy-(9Z)-hexadecenoyl-CoA  (mitochondrion)
   Genes: Echs1 or Hadha or Ehhadh

180. 3-hydroxyacyl-CoA dehydrogenase (n-9,C16:1) (3HDH161n9m)
   NAD+ + (S)-3-hydroxy-(9Z)-hexadecenoyl-CoA ⇌ H+ + NADH + 3-ketopalmitoleoyl-CoA  (mitochondrion)
   Genes: Hadha or Ehhadh or Hadh or Hsd17b10 or Hadhb

181. mitochondrial acyl-CoA thioesterase (C16:1) (ACOATE161m)
   h2o + hexadec-2-enoyl-CoA → CoA + H+ + hexadecenoate (n-c16:1)  (mitochondrion)
   Genes: Acot7 or Acot9 or Acot13 or Them4 or Them5 or Acot11

182. Long-Chain-Fatty-Acid- Coenzyme A Ligase (RE2912M)
   CoA + atp c10h12n5o13p3 + hexadecenoate (n-c16:1) → amp c10h12n5o7p + diphosphate + hexadec-2-enoyl-CoA  (mitochondrion)
   Genes: Acsl3

183. Beta oxidation fatty acid (FAOXC1611402m)
   h2o + CoA + NAD+ + hexadec-2-enoyl-CoA → acetyl-coa + H+ + NADH + tetradecanoyl-coa (n-c14:0coa)  (mitochondrion)
   Genes: Hadha and Hadhb

184. acyl-CoA dehydrogenase (n-C14:0) (ACOAD140m)
   FAD + tetradecanoyl-coa (n-c14:0coa) → FADH2 + (2e)-tetradecenoyl coenzyme a  (mitochondrion)
   Genes: Acadm or Acadl or Acadvl or Acad9

185. 3-hydroxyacyl-CoA dehydratase (n-C14:0) (3HAD140m)
   h2o + (2e)-tetradecenoyl coenzyme a ⇌ (s)-3-hydroxytetradecanoyl-coa  (mitochondrion)
   Genes: Hadha

186. 3-hydroxyacyl-CoA dehydrogenase (n-C14:0) (r0718)
   NAD+ + (s)-3-hydroxytetradecanoyl-coa → H+ + NADH + 3-oxotetradecanoyl-coa  (mitochondrion)
   Genes: Hadha or Ehhadh or Hadh or Hsd17b10 or Hadhb

187. acetyl-CoA C-acyltransferase (n-C14:0) (r0639)
   CoA + 3-oxotetradecanoyl-coa → acetyl-coa + dodecanoyl-coa (n-c12:0coa)  (mitochondrion)
   Genes: Acaa2 or Hadhb or Scp2

188. acyl-CoA dehydrogenase (n-C12:0) (HMR_3135)
   FAD + dodecanoyl-coa (n-c12:0coa) → FADH2 + trans-dodec-2-enoyl-coa  (mitochondrion)
   Genes: Acadm or Acadl or Acadvl

189. 3-hydroxyacyl-CoA dehydratase (n-C12:0) (3HAD120m)
   h2o + trans-dodec-2-enoyl-coa ⇌ (s)-3-hydroxydodecanoyl-coa  (mitochondrion)
   Genes: Hadha

190. 3-hydroxyacyl-CoA dehydrogenase (n-C12:0) (r0722)
   NAD+ + (s)-3-hydroxydodecanoyl-coa → H+ + NADH + 3-oxododecanoyl-coa  (mitochondrion)
   Genes: Hadha or Ehhadh or Hadh or Hsd17b10 or Hadhb